Valine, leucine and isoleucine biosynthesis in Christensenellaceae bacterium Phil1
Subsystem of 1930012.0 (lanl/friendlyNets), a genome-scale metabolic model of Christensenellaceae bacterium Phil1. It holds 7 reactions and 4 genes.
The model file names no subsystems; reactions are grouped by the subsystem or pathway that their identifiers have in BiGG, VMH, KEGG or MetaCyc, so a group may be only a fragment of its pathway.

1. acetyl-CoA:3-methyl-2-oxobutanoate C-acetyltransferase (thioester-hydrolysing, carboxymethyl-forming), EC 2.3.3.13, 4.1.3.12
   3-Methyl-2-oxobutanoate + H2O + Acetyl-CoA -> 2-Isopropylmalate + CoA + H+  (cytosol)
   Genes: MCI7529999.1

2. rxn05109, EC 2.3.1.182
   H2O + Pyruvate + Acetyl-CoA -> D-Citramalate + CoA + H+  (cytosol)
   Genes: MCI7530000.1

3. pyruvate:2-oxobutanoate acetaldehydetransferase (decarboxylating), EC 2.2.1.6
   2-Oxobutyrate + Pyruvate + H+ -> 2-Aceto-2-hydroxybutanoate + CO2  (cytosol)
   Genes: MCI7529997.1 or MCI7529998.1

4. (S)-2-Aceto-2-hydroxybutanoate:NADP+ oxidoreductase (isomerizing), EC 1.1.1.86, 5.4.99.3
   2-Aceto-2-hydroxybutanoate -> (R)-3-Hydroxy-3-methyl-2-oxopentanoate  (cytosol)

5. (R)-2,3-Dihydroxy-3-methylpentanoate:NADP+ oxidoreductase (isomerizing), EC 1.1.1.86
   NADPH + H+ + (R)-3-Hydroxy-3-methyl-2-oxopentanoate -> 2,3-Dihydroxy-3-methylvalerate + NADP  (cytosol)

6. (R)-2,3-Dihydroxy-3-methylpentanoate hydro-lyase, EC 4.2.1.9
   2,3-Dihydroxy-3-methylvalerate -> H2O + 3MOP  (cytosol)

7. 2-Oxo-4-methyl-3-carboxypentanoate decarboxylation
   2-isopropyl-3-oxosuccinate + H+ -> CO2 + 4MOP  (cytosol)